One subsystem of N_pharaonis (ankueken/network_reduction_by_balanced_complexes), a genome-scale metabolic model of an organism or community that the file does not name: 8 reactions.
The model file names no subsystems; reactions are grouped by the subsystem or pathway that their identifiers have in BiGG, VMH, KEGG or MetaCyc, so a group may be only a fragment of its pathway.

reaction | equation | compartment | EC | gene rule | PMID
ATP:pantothenate 4'-phosphotransferase | ATP + PAN => ADP + 4-phosphopantothenate + H+ | intracellular | - | - | -
(R)-4'-Phosphopantothenate:L-cysteine ligase | ATP + 4-phosphopantothenate + L-Cysteine => ADP + Phosphate + (R)-4'-Phosphopantothenoyl-L-cysteine + H+ | intracellular | - | - | -
N-[(R)-4'-Phosphopantothenoyl]-L-cysteine carboxy-lyase | (R)-4'-Phosphopantothenoyl-L-cysteine + H+ => CO2 + Phosphopantetheine | intracellular | - | - | -
ATP:pantetheine-4'-phosphate adenylyltransferase | ATP + Phosphopantetheine => PPi + Dephospho-CoA | intracellular | - | - | -
ATP:dephospho-CoA 3'-phosphotransferase | ATP + Dephospho-CoA => CoA + ADP + H+ | intracellular | - | - | -
5,10-Methylenetetrahydrofolate:3-methyl-2-oxobutanoate | H2O + 3-Methyl-2-oxobutanoate + 5-10-Methylenetetrahydrofolate => Tetrahydrofolate + 2-Dehydropantoate | intracellular | - | - | -
(R)-Pantoate:NADP+ 2-oxidoreductase | NADPH + 2-Dehydropantoate + H+ => Pantoate + NADP | intracellular | - | - | -
(R)-Pantoate:NADP+ 2-oxidoreductase | Pantoate + NADP => NADPH + 2-Dehydropantoate + H+ | intracellular | - | - | -

Subsystem: Pantothenate and CoA biosynthesis